KBase model GCF_000092265.1: genome-scale metabolic model of Moraxella catarrhalis BBH18

The model has 968 reactions, 935 metabolites and 531 genes. Metabolites by compartment: cytosol 872, extracellular space 63.
The model file names no subsystems; reactions are grouped by the subsystem or pathway that their identifiers have in BiGG, VMH, KEGG or MetaCyc, so a group may be only a fragment of its pathway.

Subsystems (reactions, genes):
- Reactions with no subsystem: 199, 159
- Glycerophospholipid metabolism: 93, 9
- Exchange and demand reactions: 65, 0
- Transport: 45, 30
- Purine metabolism: 40, 27
- Pyrimidine metabolism: 32, 28
- Fatty acid biosynthesis: 29, 12
- Porphyrin and chlorophyll metabolism: 22, 12
- Phenylalanine, tyrosine and tryptophan biosynthesis: 18, 15
- Lipopolysaccharide biosynthesis: 18, 12
- Fatty acid elongation: 17, 4
- Glycine, serine and threonine metabolism: 17, 19
- Folate biosynthesis: 15, 9
- Glycolysis / Gluconeogenesis: 15, 15
- Arginine and proline metabolism: 15, 10
- Histidine metabolism: 15, 15
- Ubiquinone and other terpenoid-quinone biosynthesis: 15, 8
- Alanine, aspartate and glutamate metabolism: 12, 10
- Terpenoid backbone biosynthesis: 12, 7
- Nicotinate and nicotinamide metabolism: 12, 10
- Cysteine and methionine metabolism: 11, 11
- Pantothenate and CoA biosynthesis: 11, 7
- Citrate cycle (TCA cycle): 10, 8
- Lipopolysaccharide Biosynthesis / Recycling: 10, 0
- Vitamin B6 metabolism: 9, 7
- Riboflavin metabolism: 9, 6
- Transport, Inner Membrane: 9, 8
- Inorganic Ion Transport and Metabolism: 8, 14
- Oxidative Phosphorylation: 8, 14
- Valine, leucine and isoleucine degradation: 8, 6
- Valine, leucine and isoleucine biosynthesis: 8, 6
- Lysine biosynthesis: 8, 5
- Peptidoglycan biosynthesis: 7, 4
- Glyoxylate and dicarboxylate metabolism: 7, 6
- Pentose phosphate pathway: 7, 5
- One carbon pool by folate: 6, 4
- Amino sugar and nucleotide sugar metabolism: 6, 5
- Pyruvate metabolism: 6, 6
- Thiamine metabolism: 5, 4
- Streptomycin biosynthesis: 5, 2
- beta-Alanine metabolism: 5, 6
- Glutathione metabolism: 4, 7
- Cofactor and Prosthetic Group Biosynthesis: 4, 4
- Fatty Acid Degradation: 4, 4
- Transport, extracellular: 3, 3
- Methane metabolism: 3, 2
- Phenylalanine metabolism: 3, 4
- Transport, Outer Membrane Porin: 3, 6
- Sulfur metabolism: 3, 2
- Lysine degradation: 3, 2
- Propanoate metabolism: 3, 3
- D-Glutamine and D-glutamate metabolism: 3, 3
- Biotin metabolism: 3, 3
- Cysteine Metabolism: 2, 3
- Taurine and hypotaurine metabolism: 2, 2
- Inositol phosphate metabolism: 2, 1
- Nitrogen metabolism: 2, 3
- Carbon fixation in photosynthetic organisms: 2, 2
- superpathway of chorismate metabolism: 2, 1
- Citric Acid Cycle: 2, 4
- Fructose and mannose metabolism: 2, 2
- adenosylcobalamin biosynthesis II (aerobic): 2, 1
- D-Alanine metabolism: 2, 1
- long-chain fatty acid activation: 2, 2
- Valine, leucine, and isoleucine metabolism: 2, 1
- Glycerolipid metabolism: 2, 2
- Lipid A-core biosynthesis (E. coli K-12): 2, 0
- superpathway of (Kdo)2-lipid A biosynthesis: 1, 1
- (aminomethyl)phosphonate degradation: 1, 1
- Transport, Vacuolar: 1, 0
- Purine and Pyrimidine Biosynthesis: 1, 1
- superpathway of phospholipid biosynthesis I (bacteria): 1, 1
- Peptidoglycan Metabolism: 1, 1
- Pentose and glucuronate interconversions: 1, 1
- superoxide radicals degradation: 1, 1
- Galactose metabolism: 1, 1
- Oxidoreduction of electron transfer metabolites: 1, 13
- rubber biosynthesis: 1, 1
- Alanine and Aspartate Metabolism: 1, 1
- ATP biosynthesis: 1, 5
- Butanoate metabolism: 1, 2
- Synthesis and degradation of ketone bodies: 1, 2
- aerobic respiration I (cytochrome c): 1, 4
- Benzoate degradation: 1, 2
- Carbon fixation pathways in prokaryotes: 1, 4
- superpathway of cytosolic glycolysis (plants), pyruvate dehydrogenase and TCA cycle: 1, 3
- Nucleotide Metabolism: 1, 1
- superpathway of histidine, purine, and pyrimidine biosynthesis: 1, 1
- Respiration: 1, 2
- Fatty acid activation: 1, 2
- L-lysine biosynthesis I: 1, 0
- Biosynthesis of vancomycin group antibiotics: 1, 0
- Teichoic acid biosynthesis: 1, 0
- L-leucine degradation I: 1, 0
- L-isoleucine degradation I: 1, 0
- Fatty acid synthesis: 1, 0
- Threonine and Lysine Metabolism: 1, 0
- Aminobenzoate degradation: 1, 0
- Lipids: 1, 0

Biomass reaction GramNegativeBiomass auto biomass: 35.5403 H2O + 40.1102 ATP + 0.00309647 NAD + 0.00309647 NADP + 0.00309647 CoA + 0.00309647 FAD + 0.00309647 Pyridoxal phosphate + 0.00309647 S-Adenosyl-L-methionine + 0.219088 L-Glutamate + 0.00309647 Heme + 0.00309647 Mn2+ + 0.50987 Glycine + 0.00309647 Zn2+ + 0.427934 L-Alanine + 0.135407 GTP + 0.285438 L-Lysine + 0.200831 L-Aspartate + 0.00309647 GSH + 0.00309647 Sulfate + 0.246697 L-Arginine + 0.0841036 CTP + 0.219088 L-Glutamine + 0.179456 L-Serine + 0.00309647 TPP + 0.00309647 Cu2+ + 0.127801 L-Methionine + 0.0908319 UTP + 0.00309647 Ca2+ + 0.0472019 L-Tryptophan + 0.154519 L-Phenylalanine + 0.120677 L-Tyrosine + 0.0761465 L-Cysteine + 0.00309647 Tetrahydrofolate + 0.00309647 Cl- + 0.375389 L-Leucine + 0.0186817 dATP + 0.00309647 Putrescine + 0.0792636 L-Histidine + 0.184355 L-Proline + 0.200831 L-Asparagine + 0.00309647 Co2+ + 0.352233 L-Valine + 0.211073 L-Threonine + 0.00309647 Calomide + 0.00309647 10-Formyltetrahydrofolate + 0.00309647 K+ + 0.00309647 Riboflavin + 0.0133624 dGTP + 0.00309647 Mg + 0.00309647 Spermidine + 0.241799 L-Isoleucine + 0.00309647 5-Methyltetrahydrofolate + 0.0133624 dCTP + 0.0186817 TTP + 0.00309647 Siroheme + 0.0250106 Bactoprenyl diphosphate + 0.00309647 Fe2+ + 0.00309647 fe3 + 0.00309647 ACP + 0.00309647 2-Demethylmenaquinone 8 + 0.0250106 core oligosaccharide lipid A + 0.00309647 Menaquinone 8 + 0.010648 phosphatidylethanolamine dioctadecanoyl + 0.010648 Phosphatidylglycerol dioctadecanoyl + 0.00309647 Ubiquinone-8 + 0.0250106 Peptidoglycan polymer (n subunits) + 0.010648 Diisoheptadecanoylphosphatidylethanolamine + 0.010648 Dianteisoheptadecanoylphosphatidylethanolamine + 0.010648 Diisoheptadecanoylphosphatidylglycerol + 0.010648 Dianteisoheptadecanoylphosphatidylglycerol + 0.010648 Stearoylcardiolipin (B. subtilis) + 0.010648 Isoheptadecanoylcardiolipin (B. subtilis) + 0.010648 Anteisoheptadecanoylcardiolipin (B. subtilis) + Protein biosynthesis + DNA replication + RNA transcription => 40 ADP + 39.9969 Phosphate + 0.484606 PPi + 40 H+ + 0.00309647 Dimethylbenzimidazole + 0.00309647 Cobinamide + Biomass + 0.00309647 apo-ACP + 0.0250106 Peptidoglycan polymer (n-1 subunits)